Lactobacillus ginsenosidimutans strain EMML 3041 (Tjmoutinho/Lactobacillus): Butanoate metabolism
Organism: Companilactobacillus ginsenosidimutans
3 reactions and 3 genes.
The model file names no subsystems; reactions are grouped by the subsystem or pathway that their identifiers have in BiGG, VMH, KEGG or MetaCyc, so a group may be only a fragment of its pathway.

1. (R,R)-Butane-2,3-diol:NAD+ oxidoreductase, EC 1.1.1.4
   NAD + BDOH ⇌ NADH + H+ + ACTN  (cytosol)
   Genes: 1007676_._4_._peg_._1435 or 1007676_._4_._peg_._1436

2. (R)-Acetoin racemase, EC 5.1.2.4
   ACTN ⇌ (S)-Acetoin  (cytosol)
   Genes: 1007676_._4_._peg_._709

3. Acetoin:NAD+ oxidoreductase, EC 1.1.1.-, 1.1.1.304, 1.1.1.5
   NAD + ACTN ⇌ NADH + H+ + DTYL  (cytosol)
   Genes: 1007676_._4_._peg_._1435 or 1007676_._4_._peg_._1436